glycerophospholipid metabolism in Arabidopsis thaliana
Subsystem of Model Exported from COBRA Toolbox (emilpaulitz/PCM), a genome-scale metabolic model of Arabidopsis thaliana. It holds 4 reactions and 6 genes.

reaction | equation | compartment | EC | gene rule | PMID
phospholipase D | H2O, water [cytosol] + [GP0101] PC(16:0/18:2(9Z,12Z)) [outerChloroplastEnvelopeMembrane] → Choline [cytosol] + H+, proton [cytosol] + [GP1001] PA(16:0/18:2(9Z,12Z)), eukaryotic [outerChloroplastEnvelopeMembrane] | several | 3.1.4.4 | - | -
phospholipase D | H2O, water [cytosol] + [GP0101] PC(18:2(9Z,12Z)/18:2(9Z,12Z)) [outerChloroplastEnvelopeMembrane] → Choline [cytosol] + H+, proton [cytosol] + [GP1001] PA(18:2(9Z,12Z)/18:2(9Z,12Z)) [outerChloroplastEnvelopeMembrane] | several | 3.1.4.4 | - | -
sn-Glycerol-3-phosphate:NAD+ 2-oxidoreductase | NADH + H+, proton + Dihydroxyacetone phosphate → NAD+ + sn-Glycerol 3-phosphate | chloroplast | 1.1.1.8 | lcl_NC_050102.1_prot_NP_001348878.1_817 | -
sn-glycerol-3-phosphate:NADP+ 2-oxidoreductase | NADP+ + sn-Glycerol 3-phosphate → NADPH + H+, proton + Dihydroxyacetone phosphate | chloroplast | 1.1.1.94 | GRMZM2G063258_T02.CDS or GRMZM2G063258_T03.CDS or GRMZM2G063258_T05.CDS or GRMZM2G063258_T04.CDS or GRMZM2G063258_T01.CDS | -

Genes: lcl_NC_050102.1_prot_NP_001348878.1_817, GRMZM2G063258_T02.CDS, GRMZM2G063258_T03.CDS, GRMZM2G063258_T05.CDS, GRMZM2G063258_T04.CDS, GRMZM2G063258_T01.CDS